Cardiolipin Biosynthesis CL(i-15:0/16:0/i-22:0/i-22:0) (SMP0316080)

Organism: Mus musculus
Category: Metabolite Pathway / Metabolic

Description
Cardiolipin (CL) is an important component of the inner mitochondrial membrane where it constitutes about 20% of the total lipid composition. It is essential for the optimal function of numerous enzymes that are involved in mitochondrial energy metabolism (Wikipedia). Cardiolipin biosynthesis occurs mainly in the mitochondria, but there also exists an alternative synthesis route for CDP-diacylglycerol that takes place in the endoplasmic reticulum. This second route may supplement this pathway. All membrane-localized enzymes are coloured dark green in the image. First, dihydroxyacetone phosphate (or glycerone phosphate) from glycolysis is used by the cytosolic enzyme glycerol-3-phosphate dehydrogenase [NAD(+)] to synthesize sn-glycerol 3-phosphate. Second, the mitochondrial outer membrane enzyme glycerol-3-phosphate acyltransferase esterifies an acyl-group to the sn-1 position of sn-glycerol 3-phosphate to form 1-acyl-sn-glycerol 3-phosphate (lysophosphatidic acid or LPA). Third, the enzyme 1-acyl-sn-glycerol-3-phosphate acyltransferase converts LPA into phosphatidic acid (PA or 1,2-diacyl-sn-glycerol 3-phosphate) by esterifying an acyl-group to the sn-2 position of the glycerol backbone. PA is then transferred to the inner mitochondrial membrane to continue cardiolipin synthesis. Fourth, magnesium-dependent phosphatidate cytidylyltransferase catalyzes the conversion of PA into CDP-diacylglycerol. Fifth, CDP-diacylglycerol--glycerol-3-phosphate 3-phosphatidyltransferase synthesizes phosphatidylglycerophosphate (PGP). Sixth, phosphatidylglycerophosphatase and protein-tyrosine phosphatase dephosphorylates PGP to form phosphatidylglycerol (PG). Last, cardiolipin synthase catalyzes the synthesis of cardiolipin by transferring a phosphatidyl group from a second CDP-diacylglycerol to PG. It requires a divalent metal cation cofactor.

References
PMID 3027100, PMID 3755721, PMID 3015943, PMID 1721057, PMID 16682971, PMID 16141072